Amino Acid Metabolism in an organism or community that the file does not name
Subsystem of model_1 (rafaefarrukh/BSc_Thesis), a genome-scale metabolic model of an organism or community that the file does not name. It holds 32 reactions and 11 genes.
The model file names no subsystems; reactions are grouped by the subsystem or pathway that their identifiers have in BiGG, VMH, KEGG or MetaCyc, so a group may be only a fragment of its pathway.

1. O3-Acetyl-L-serine acetate-lyase (adding hydrogen sulfide)
   O-Acetyl-L-serine + Reduced thioredoxin + Thiosulfate -> Acetate + L-Cysteine + H+ + Sulfite + Oxidized thioredoxin  (cytosol)
   Genes: BHNFPM_03297

2. Gly-Cys aminopeptidase
   Gly-Cys + H2O <-> L-Cysteine + Glycine + H+  (cytosol)
   Genes: BHNFPM_02864

3. Aminopeptidase
   Gly asn L + H2O <-> L-Asparagine + Glycine  (cytosol)
   Genes: BHNFPM_02864

4. Aminopeptidase
   Gly asp L + H2O <-> L-Aspartate + Glycine  (cytosol)
   Genes: BHNFPM_02864

5. Aminopeptidase
   Ala L asp L + H2O <-> L-Alanine + L-Aspartate  (cytosol)
   Genes: BHNFPM_02864

6. L-alanine dehydrogenase, EC 1.4.1.1
   L-Alanine + H2O + NAD+ -> H+ + NADH + Ammonium + Pyruvate  (cytosol)
   Genes: BHNFPM_01373 or BHNFPM_03227

7. Aminopeptidase
   Ala-Gln + H2O <-> L-Alanine + L-Glutamine  (cytosol)
   Genes: BHNFPM_02864

8. Aminopeptidase
   H2O + H+ + Met L ala L C8H16N2O3S <-> L-Alanine + L-Methionine  (cytosol)
   Genes: BHNFPM_02864

9. Aminopeptidase
   Ala-L-Thr-L + H2O <-> L-Alanine + L-Threonine  (cytosol)
   Genes: BHNFPM_02864

10. Aminopeptidase
   L-alanylglycine + H2O <-> L-Alanine + Glycine  (cytosol)
   Genes: BHNFPM_02864

11. Aminopeptidase
   Ala L glu L + H2O <-> L-Alanine + L-Glutamate  (cytosol)
   Genes: BHNFPM_02864

12. Aminopeptidase
   Ala-Leu + H2O <-> L-Alanine + L-Leucine  (cytosol)
   Genes: BHNFPM_02864

13. Aminopeptidase
   Ala-His + H2O <-> L-Alanine + L-Histidine  (cytosol)
   Genes: BHNFPM_02864

14. Gly-Leu aminopeptidase
   Gly-Leu + H2O <-> Glycine + H+ + L-Leucine  (cytosol)
   Genes: BHNFPM_02864

15. Aminopeptidase
   Gly-Gln + H2O <-> L-Glutamine + Glycine  (cytosol)
   Genes: BHNFPM_02864

16. Carbamoyl-phosphate synthase (glutamine-hydrolysing)
   2 ATP + L-Glutamine + H2O + Bicarbonate -> 2 ADP + Carbamoyl phosphate + L-Glutamate + 2 H+ + Phosphate  (cytosol)
   Genes: BHNFPM_01967

17. Aminopeptidase
   Gly glu L + H2O <-> L-Glutamate + Glycine  (cytosol)
   Genes: BHNFPM_02864

18. Aminopeptidase
   Gly-Met + H2O <-> Glycine + L-Methionine  (cytosol)
   Genes: BHNFPM_02864

19. Gly-Phe aminopeptidase
   Gly-Phe + H2O <-> Glycine + H+ + L-Phenylalanine  (cytosol)
   Genes: BHNFPM_02864

20. Gly-Try aminopeptidase
   Gly-Tyr + H2O <-> Glycine + H+ + L-Tyrosine  (cytosol)
   Genes: BHNFPM_02864

21. Pyridoxal-5-phosphate synthase
   Glyceraldehyde 3-phosphate + L-Glutamine + D-Ribulose 5-phosphate -> L-Glutamate + 3 H2O + H+ + Phosphate + Pyridoxal 5'-phosphate  (cytosol)
   Genes: BHNFPM_00018

22. Phospho-threonine phosphatase
   H2O + L-Threonine O-3-phosphate <-> Phosphate + L-Threonine  (cytosol)
   Genes: BHNFPM_01983

23. Aminopeptidase
   Gly pro L C7H12N2O3 + H2O -> Glycine + H+ + L-Proline  (cytosol)
   Genes: BHNFPM_02864

24. Aminopeptidase
   H2O + Proline-histidine-glutamine tripeptide -> L-Glutamate + L-Histidine + L-Proline  (cytosol)
   Genes: BHNFPM_02864

25. Aminopeptidase
   H2O + Lysine-glutamine-glycine tripeptide -> L-Glutamate + Glycine + L-Lysine  (cytosol)
   Genes: BHNFPM_02864

26. Aminopeptidase
   Glycine-glycine-glutamine tripeptide + H2O -> L-Glutamine + 2 Glycine  (cytosol)
   Genes: BHNFPM_02864

27. Aminopeptidase
   H2O + Serine-glutamine-glycine tripeptide -> L-Glutamate + Glycine + L-Serine  (cytosol)
   Genes: BHNFPM_02864

28. 3',5'-bisphosphate nucleotidase
   H2O + Adenosine 3',5'-bisphosphate -> AMP + Phosphate  (cytosol)

29. Cystathionine gamma-lyase
   O-Acetyl-L-serine + L-Homocysteine -> Acetate + L-Cystathionine + H+  (cytosol)
   Genes: BHNFPM_03782

30. Histidinol-phosphatase
   H2O + L-Histidinol phosphate -> L-Histidinol + Phosphate  (cytosol)
   Genes: BHNFPM_03173

31. 5-methyltetrahydropteroyltriglutamate methyltransferase
   S-Adenosyl-L-homocysteine + H+ + 5 Methyltetrahydropteroyltri L glutamate C25H36N8O12 <-> S-Adenosyl-L-methionine + Tetrahydropteroyltri L glutamate C24H34N8O12  (cytosol)
   Genes: BHNFPM_01421

32. Threonine synthase
   H2O + O-Phospho-L-homoserine -> Phosphate + L-Threonine  (cytosol)
   Genes: BHNFPM_00562

Genes: BHNFPM_03297, BHNFPM_01373, BHNFPM_03227, BHNFPM_02864, BHNFPM_01967, BHNFPM_03782, BHNFPM_03173, BHNFPM_01421, BHNFPM_00018, BHNFPM_01983, BHNFPM_00562